Bile acid metabolism in Erysipelotrichaceae bacterium sp. 3_1_53
Subsystem of AGORA 1.03 Erysipelotrichaceae bacterium sp. 3_1_53, a genome-scale metabolic model of Erysipelotrichaceae bacterium sp. 3_1_53. It holds 6 reactions and 2 genes.

reaction | equation | compartment | EC | gene rule | PMID
Glycochenodeoxycholate hydrolysis by bile salt hydrolase (EC 3.5.1.24) | glycochenodeoxycholate + H2O => chenodeoxycholate + Glycine + H+ | extracellular space | - | 658659.3.peg.107 | -
Glycocholate hydrolysis by bile salt hydrolase (EC 3.5.1.24) | glycocholate + H2O => Cholate + Glycine + H+ | extracellular space | - | 658659.3.peg.107 | -
3-beta hydroxysteroid dehydrogenase, NAD+ dependent, isocholate specific | Isocholate [extracellular space] + NAD+ [cytosol] <=> 3-Dehydrocholate [extracellular space] + H+ [cytosol] + NADH [cytosol] | several | - | 658659.3.peg.2207 | -
3-beta hydroxysteroid dehydrogenase, NAD+ dependent, isochenodeoxycholate specific | Isochenodeoxycholate [extracellular space] + NAD+ [cytosol] <=> 3-Dehydrochenodeoxycholate [extracellular space] + H+ [cytosol] + NADH [cytosol] | several | - | 658659.3.peg.2207 | -
Taurochenodeoxycholate hydrolysis by bile salt hydrolase (EC 3.5.1.24, EC 3.5.1.74) | H2O + taurochenodeoxycholate => chenodeoxycholate + H+ + Taurine | extracellular space | - | 658659.3.peg.107 | -
Taurocholate hydrolysis by bile salt hydrolase (EC 3.5.1.24) | H2O + taurocholate => Cholate + H+ + Taurine | extracellular space | - | 658659.3.peg.107 | -

Genes: 658659.3.peg.107, 658659.3.peg.2207